Porphyrin and chlorophyll metabolism in Helicobacter pylori UM037
Subsystem of 1321939.6 (emmamglass/Bacterial_Pathogens_GENRE_Database), a genome-scale metabolic model of Helicobacter pylori UM037. It holds 20 reactions and 20 genes.
The model file names no subsystems; reactions are grouped by the subsystem or pathway that their identifiers have in BiGG, VMH, KEGG or MetaCyc, so a group may be only a fragment of its pathway.
The model names genes by KEGG entries, such as kal:KALB_1452. These are probably homologs, not this organism's own genes.

1. Anaerobic Cobalt Chelatase (rxn37661_c), EC 4.99.1.3
   Co2+ + Sirohydrochlorin <=> Cobalt-precorrin 2 + 2 H+  (cytosol)
   Genes: kal:KALB_1452

2. S-Adenosyl-L-Methionine:Cobalt-Precorrin-5B (C1)-Methyltransferase (rxn07587_c), EC 2.1.1.195
   Cobalt-precorrin 5B + S-Adenosyl-L-methionine <=> Cobalt-precorrin 6 + S-Adenosyl-homocysteine + H+  (cytosol)
   Genes: fpra:CG447_11805 or pth:PTH_0951

3. rxn07588 (rxn07588_c), EC 2.1.1.-, 2.1.1.132
   S-Adenosyl-L-methionine + Cobalt-precorrin 6B <=> Cobalt-precorrin 7 + S-Adenosyl-homocysteine + H+  (cytosol)
   Genes: pbq:C3V37_02295

4. CobT (rxn38087_c), EC 2.4.2.21
   Dimethylbenzimidazole + Nicotinate ribonucleotide <=> Niacin + alpha-Ribazole 5'-phosphate + H+  (cytosol)
   Genes: bpsa:BBU_1201

5. Ferroxidase, Iron Ii:Oxygen Oxidoreductase (rxn31826_c), EC 1.16.3.1
   4 Fe2+ + O2 + 4 H+ <=> 4 fe3 + 2 H2O  (cytosol)
   Genes: saci:Sinac_7157

6. rxn11665 (rxn11665_c)
   Mg-Protoporphyrin IX 13-monomethyl ester + H2O + A <=> 13(1)-Hydroxy-Mg-protoporphyrin IX 13-monomethyl ester + AH2  (cytosol)
   Genes: eac:EAL2_c06740 or ome:OLMES_2673

7. rxn11666 (rxn11666_c)
   13(1)-Hydroxy-Mg-protoporphyrin IX 13-monomethyl ester + A <=> 13(1)-Oxo-Mg-protoporphyrin IX 13-monomethyl ester + AH2  (cytosol)
   Genes: eac:EAL2_c06740 or ome:OLMES_2673

8. rxn11667 (rxn11667_c)
   13(1)-Oxo-Mg-protoporphyrin IX 13-monomethyl ester + A <=> Divinylprotochlorophyllide + AH2  (cytosol)
   Genes: eac:EAL2_c06740 or ome:OLMES_2673

9. RXN-10642 (rxn35415_c), EC 4.1.1.37
   UroporphyrinogenI + 4 H+ => CoproporphyrinogenI + 4 CO2  (cytosol)
   Genes: hpyi:K750_05310

10. Glutamate--Trna Ligase (rxn32256_c), EC 6.1.1.17, 6.1.1.24
   tRNA-Glu + ATP + L-Glutamate <=> L-Glutamyl-tRNA-Glu + PPi + AMP + H+  (cytosol)
   Genes: hpyi:K750_03845 or hpyi:K750_05525

11. L-Glutamate-Semialdehyde: Nadp+ Oxidoreductase(L-Glutamyl-Trna(Glu)-Forming) (rxn32128_c), EC 1.2.1.70
   NADPH + H+ + L-Glutamyl-tRNA-Glu <=> L-Glutamate1-semialdehyde + NADP + tRNA-Glu  (cytosol)
   Genes: hpyi:K750_07305

12. (S)-4-Amino-5-oxopentanoate 4,5-aminomutase (rxn38136_c), EC 5.4.3.8
   L-Glutamate1-semialdehyde <=> 5-Aminolevulinate  (cytosol)
   Genes: hpyi:K750_03105

13. 5-Aminolevulinate hydro-lyase(adding 5-aminolevulinate and (rxn28081_c), EC 4.2.1.24
   2 5-Aminolevulinate => Porphobilinogen + 2 H2O + H+  (cytosol)
   Genes: hpyi:K750_07725

14. (4-[2-carboxyethyl]-3-[carboxymethyl]pyrrol-2-yl)methyltransferase (hydrolysing) (rxn30743_c), EC 2.5.1.61, 4.3.1.8
   H2O + 4 Porphobilinogen => Hydroxymethylbilane + 4 NH3  (cytosol)
   Genes: hpyi:K750_07315

15. Hydroxymethylbilane hydro-lyase(cyclizing) (rxn31104_c), EC 4.2.1.75
   Hydroxymethylbilane <=> UroporphyrinogenIII + H2O  (cytosol)
   Genes: hpyi:K750_02335

16. Uroporphyrinogen Iii Decarboxylase (rxn27432_c), EC 4.1.1.37
   4 H+ + UroporphyrinogenIII => 4 CO2 + CoproporphyrinogenIII  (cytosol)
   Genes: hpyi:K750_05310

17. Coproporphyrinogen-Iii:S-Adenosyl-L-Methionine Oxidoreductase(Decarboxylating) (rxn32318_c), EC 1.3.98.3, 1.3.99.22
   CoproporphyrinogenIII + 2 S-Adenosyl-L-methionine <=> ProtoporphyrinogenIX + 2 5'-Deoxyadenosine + 2 CO2 + 2 L-Methionine  (cytosol)
   Genes: hpyi:K750_05640 or heb:U063_0121

18. Protoporphyrinogen Oxidase (Ppox) (rxn31241_c), EC 1.3.3.4
   3 O2 + 2 ProtoporphyrinogenIX <=> 6 H2O + 2 Protoporphyrin  (cytosol)

19. Magnesium-protoporphyrin IX chelatase (rxn38539_c), EC 6.6.1.1
   Mg + Protoporphyrin + H2O + ATP <=> Mg-protoporphyrin IX + ADP + Phosphate + 3 H+  (cytosol)
   Genes: stq:Spith_1491

20. FCLT (rxn30378_c), EC 4.99.1.1
   Protoporphyrin + Fe2+ <=> Heme + 2 H+  (cytosol)
   Genes: hpyi:K750_06965

Genes: kal:KALB_1452, fpra:CG447_11805, pth:PTH_0951, bpsa:BBU_1201, hpyi:K750_03845, hpyi:K750_05525, saci:Sinac_7157, hpyi:K750_07305, stq:Spith_1491, hpyi:K750_05640, heb:U063_0121, hpyi:K750_06965, pbq:C3V37_02295, hpyi:K750_07725, hpyi:K750_03105, hpyi:K750_07315, hpyi:K750_02335, eac:EAL2_c06740, ome:OLMES_2673, hpyi:K750_05310